One subsystem of Peptoniphilus_6 (cgj-tang/MAMBO_MCMC_run), a genome-scale metabolic model of an organism or community that the file does not name: 13 reactions and 11 genes.
The model file names no subsystems; reactions are grouped by the subsystem or pathway that their identifiers have in BiGG, VMH, KEGG or MetaCyc, so a group may be only a fragment of its pathway.

reaction | equation | compartment | EC | gene rule | PMID
L-Homoserine:NADP+ oxidoreductase | NADP + L-Homoserine <-> NADPH + H+ + L-Aspartate4-semialdehyde | cytosol_0 | 1.1.1.3 | (kb|g.3379.peg.723) or (kb|g.3379.peg.857) | -
L-Homoserine:NAD+ oxidoreductase | NAD + L-Homoserine <-> NADH + H+ + L-Aspartate4-semialdehyde | cytosol_0 | 1.1.1.3 | (kb|g.3379.peg.723) or (kb|g.3379.peg.857) | -
3-Phospho-D-glycerate:NAD+ 2-oxidoreductase | NAD + 3-Phosphoglycerate <-> NADH + H+ + 3-Phosphonooxypyruvate | cytosol_0 | 1.1.1.95 | kb|g.3379.peg.1481 | -
ATP:L-homoserine O-phosphotransferase | ATP + L-Homoserine <-> ADP + O-Phospho-L-homoserine | cytosol_0 | 2.7.1.39 | kb|g.3379.peg.995 | -
O-Phospho-L-homoserine phospho-lyase (adding water) | H2O + O-Phospho-L-homoserine -> Phosphate + H+ + L-Threonine | cytosol_0 | 4.2.3.1, 4.2.99.2 | kb|g.3379.peg.62 | -
L-Threonine acetaldehyde-lyase | L-Threonine <-> Glycine + Acetaldehyde | cytosol_0 | 4.1.2.5 | kb|g.3379.peg.684 | -
5,10-Methylenetetrahydrofolate:glycine hydroxymethyltransferase | H2O + Glycine + 5-10-Methylenetetrahydrofolate <-> L-Serine + Tetrahydrofolate | cytosol_0 | 2.1.2.1 | kb|g.3379.peg.524 | -
L-serine ammonia-lyase | L-Serine <-> NH3 + Pyruvate | cytosol_0 | 4.2.1.13, 4.3.1.17, 4.3.1.19 | (kb|g.3379.peg.1110) and unknown gene | -
ATP:L-aspartate 4-phosphotransferase | ATP + L-Aspartate + H+ <-> ADP + 4-Phospho-L-aspartate | cytosol_0 | 2.7.2.4 | kb|g.3379.peg.18 | -
L-Aspartate-4-semialdehyde:NADP+ oxidoreductase (phosphorylating) | NADPH + 4-Phospho-L-aspartate -> NADP + Phosphate + L-Aspartate4-semialdehyde | cytosol_0 | 1.2.1.11 | kb|g.3379.peg.761 | -
L-O-Phosphoserine phosphohydrolase | H2O + phosphoserine -> Phosphate + L-Serine + H+ | cytosol_0 | 3.1.3.3 | kb|g.3379.peg.1178 | -
Succinyl-CoA:glycine C-succinyl-transferase(decarboxylating) | CoA + L-2-Amino-acetoacetate -> Acetyl-CoA + Glycine | cytosol_0 | 2.3.1.29 | unknown gene | -
1 Aminopropan 2 ol NAD oxidoreductase | NAD + 1-Aminopropan-2-ol -> NADH + H+ + Aminoacetone | cytosol_0 | 1.1.1.75 | unknown gene | -

Subsystem: Glycine, serine and threonine metabolism